Pathway: Metabolic pathways - Bartonella grahamii (part 3 of 4)
KEGG pathway bgr01100
Organism: Bartonella grahamii (Prokaryotes > Bacteria > Alphaproteobacteria > Bartonella)
The steps and any description are KEGG's general ones. This genome's genes are matched to them by orthology.

## C5 isoprenoid biosynthesis, non-mevalonate pathway (module M00096, partly present)
6. 2-C-Methyl-D-erythritol 2,4-cyclodiphosphate <=> 1-Hydroxy-2-methyl-2-butenyl 4-diphosphate. 2-C-Methyl-D-erythritol 2,4-cyclodiphosphate + 2 Reduced ferredoxin <=> 1-Hydroxy-2-methyl-2-butenyl 4-diphosphate + H2O + 2 Oxidized ferredoxin (R08689, EC 1.17.7.1). Catalysed by (E)-4-hydroxy-3-methylbut-2-enyl-diphosphate synthase: gcpE (Bgr_18770). Alternatively: 1-Hydroxy-2-methyl-2-butenyl 4-diphosphate + H2O + Oxidized flavodoxin <=> 2-C-Methyl-D-erythritol 2,4-cyclodiphosphate + Reduced flavodoxin (R10859, EC 1.17.7.3). Catalysed by (E)-4-hydroxy-3-methylbut-2-enyl-diphosphate synthase: gcpE.
7. 1-Hydroxy-2-methyl-2-butenyl 4-diphosphate <=> Isopentenyl diphosphate. 1-Hydroxy-2-methyl-2-butenyl 4-diphosphate + 2 Reduced ferredoxin + 2 H+ <=> Isopentenyl diphosphate + 2 Oxidized ferredoxin + H2O (R05884, EC 1.17.7.4). Catalysed by 4-hydroxy-3-methylbut-2-en-1-yl diphosphate reductase: lytB (Bgr_04730).
8. Isopentenyl diphosphate <=> Dimethylallyl diphosphate. Reaction R01123. No gene is listed for this step.

## De novo pyrimidine biosynthesis, glutamine (+ PRPP) => UMP (module M00051, partly present)
1. L-Glutamine <=> Carbamoyl phosphate. 2 ATP + L-Glutamine + HCO3- + H2O <=> 2 ADP + Orthophosphate + L-Glutamate + Carbamoyl phosphate (R00575, EC 6.3.5.5). Catalysed by carbamoyl-phosphate synthase large subunit: carB (Bgr_05610); carbamoyl-phosphate synthase small subunit: carA (Bgr_14300).
2. Carbamoyl phosphate <=> N-Carbamoyl-L-aspartate. Carbamoyl phosphate + L-Aspartate <=> Orthophosphate + N-Carbamoyl-L-aspartate (R01397, EC 2.1.3.2). Catalysed by aspartate carbamoyltransferase catalytic subunit: pyrB (Bgr_11110).
3. N-Carbamoyl-L-aspartate <=> (S)-Dihydroorotate. (S)-Dihydroorotate + H2O <=> N-Carbamoyl-L-aspartate (R01993, EC 3.5.2.3). Catalysed by dihydroorotase: pyrC1 (Bgr_06000), pyrC2 (Bgr_11120).
4. (S)-Dihydroorotate <=> Orotate. (S)-Dihydroorotate + Quinone <=> Orotate + Hydroquinone (R01868, EC 1.3.5.2). Catalysed by dihydroorotate dehydrogenase: pyrD (Bgr_03960).
5. Orotate + 5-Phospho-alpha-D-ribose 1-diphosphate <=> Orotidine 5'-phosphate. Orotidine 5'-phosphate + Diphosphate <=> Orotate + 5-Phospho-alpha-D-ribose 1-diphosphate (R01870, EC 2.4.2.10). Catalysed by orotate phosphoribosyltransferase: pyrE (Bgr_05880).
6. Orotidine 5'-phosphate <=> UMP. Orotidine 5'-phosphate <=> UMP + CO2 (R00965, EC 4.1.1.23). Catalysed by orotidine-5'-phosphate decarboxylase: pyrF (Bgr_15350).

## Ubiquinone biosynthesis, prokaryotes, chorismate (+ polyprenyl-PP) => ubiquinol (module M00117, partly present)
1. Chorismate <=> 4-Hydroxybenzoate. 4-Hydroxybenzoate + Pyruvate <=> Chorismate (R01302, EC 4.1.3.40). Catalysed by chorismate lyase: ubiC (Bgr_14280).
2. 4-Hydroxybenzoate + all-trans-Polyprenyl diphosphate <=> 4-Hydroxy-3-polyprenylbenzoate. all-trans-Polyprenyl diphosphate + 4-Hydroxybenzoate <=> 4-Hydroxy-3-polyprenylbenzoate + Diphosphate (R05000, EC 2.5.1.39). Catalysed by 4-hydroxybenzoate polyprenyltransferase: ubiA (Bgr_04600).
3. 4-Hydroxy-3-polyprenylbenzoate <=> 2-Polyprenylphenol. Reaction R04985. No gene is listed for this step.
4. 2-Polyprenylphenol <=> 2-Polyprenyl-6-hydroxyphenol. Reaction R08768. No gene is listed for this step.
5. 2-Polyprenyl-6-hydroxyphenol <=> 2-Polyprenyl-6-methoxyphenol. 2-Polyprenyl-6-hydroxyphenol + S-Adenosyl-L-methionine <=> 2-Polyprenyl-6-methoxyphenol + S-Adenosyl-L-homocysteine (R08769, EC 2.1.1.222). Catalysed by 2-polyprenyl-6-hydroxyphenyl methylase / 3-demethylubiquinone-9 3-methyltransferase: ubiG (Bgr_04340).
6. 2-Polyprenyl-6-methoxyphenol <=> 2-Methoxy-6-all-trans-polyprenyl-1,4-benzoquinol. 2-Polyprenyl-6-methoxyphenol + Oxygen <=> 2-Methoxy-6-all-trans-polyprenyl-1,4-benzoquinol + H2O (R12658, EC 1.14.13.-). Catalysed by 2-octaprenyl-6-methoxyphenol hydroxylase: ubiH (Bgr_10740), Bgr_19040.
7. 2-Methoxy-6-all-trans-polyprenyl-1,4-benzoquinol <=> 5-Methoxy-2-methyl-3-(all-trans-polyprenyl)benzene-1,4-diol. S-Adenosyl-L-methionine + 2-Methoxy-6-all-trans-polyprenyl-1,4-benzoquinol <=> S-Adenosyl-L-homocysteine + 5-Methoxy-2-methyl-3-(all-trans-polyprenyl)benzene-1,4-diol (R09737, EC 2.1.1.201). Catalysed by demethylmenaquinone methyltransferase / 2-methoxy-6-polyprenyl-1,4-benzoquinol methylase: ubiE (Bgr_00370).
8. 5-Methoxy-2-methyl-3-(all-trans-polyprenyl)benzene-1,4-diol <=> 3-Demethylubiquinol. Reaction R12067. No gene is listed for this step.
9. 3-Demethylubiquinol <=> Ubiquinol. S-Adenosyl-L-methionine + 3-Demethylubiquinol <=> S-Adenosyl-L-homocysteine + Ubiquinol (R12657, EC 2.1.1.64). Catalysed by 2-polyprenyl-6-hydroxyphenyl methylase / 3-demethylubiquinone-9 3-methyltransferase: ubiG.

## Pyridoxal phosphate biosynthesis, erythrose-4P => pyridoxal-P (module M00124, partly present)
1. D-Erythrose 4-phosphate <=> 4-Phospho-D-erythronate. Reaction R01825. No gene is listed for this step.
2. 4-Phospho-D-erythronate <=> 2-Oxo-3-hydroxy-4-phosphobutanoate. Reaction R04210. No gene is listed for this step.
3. 2-Oxo-3-hydroxy-4-phosphobutanoate <=> O-Phospho-4-hydroxy-L-threonine. O-Phospho-4-hydroxy-L-threonine + 2-Oxoglutarate <=> 2-Oxo-3-hydroxy-4-phosphobutanoate + L-Glutamate (R05085, EC 2.6.1.52). Catalysed by phosphoserine aminotransferase: serC (Bgr_03850).
4. O-Phospho-4-hydroxy-L-threonine <=> 2-Amino-3-oxo-4-phosphonooxybutyrate. O-Phospho-4-hydroxy-L-threonine + NAD+ <=> 2-Amino-3-oxo-4-phosphonooxybutyrate + NADH + H+ (R05681, EC 1.1.1.262). Catalysed by 4-hydroxythreonine-4-phosphate dehydrogenase: pdxA (Bgr_06240).
5. 2-Amino-3-oxo-4-phosphonooxybutyrate <=> 3-Amino-2-oxopropyl phosphate. 2-Amino-3-oxo-4-phosphonooxybutyrate <=> 3-Amino-2-oxopropyl phosphate + CO2 (R07406, EC 1.1.1.262). Catalysed by 4-hydroxythreonine-4-phosphate dehydrogenase: pdxA.
6. 3-Amino-2-oxopropyl phosphate <=> Pyridoxine phosphate. 3-Amino-2-oxopropyl phosphate + 1-Deoxy-D-xylulose 5-phosphate <=> Pyridoxine phosphate + Orthophosphate + 2 H2O (R05838, EC 2.6.99.2). Catalysed by pyridoxine 5-phosphate synthase: pdxJ (Bgr_13610).
7. Pyridoxine phosphate <=> Pyridoxal phosphate. Pyridoxine phosphate + Oxygen <=> Hydrogen peroxide + Pyridoxal phosphate (R00278, EC 1.4.3.5). Catalysed by pyridoxamine 5'-phosphate oxidase: pdxH (Bgr_04610).

## Thiamine biosynthesis, prokaryotes, AIR (+ DXP/glycine) => TMP/TPP (module M00895, partly present)
1. Sulfur-carrier protein <=> Adenylyl-[sulfur-carrier protein]. Reaction R07459. No gene is listed for this step.
2. Adenylyl-[sulfur-carrier protein] <=> Thiocarboxy-[sulfur-carrier protein]. Reaction R07461. No gene is listed for this step.
3. New starting compound: Glycine <=> Iminoglycine. Glycine + Oxygen <=> Iminoglycine + Hydrogen peroxide (R07463, EC 1.4.3.19). Catalysed by glycine oxidase: thiO (Bgr_05710).
4. 1-Deoxy-D-xylulose 5-phosphate + Iminoglycine + Thiocarboxy-[sulfur-carrier protein] <=> 2-[(2R,5Z)-2-Carboxy-4-methylthiazol-5(2H)-ylidene]ethyl phosphate. 1-Deoxy-D-xylulose 5-phosphate + Iminoglycine + Thiocarboxy-[sulfur-carrier protein] <=> 2-[(2R,5Z)-2-Carboxy-4-methylthiazol-5(2H)-ylidene]ethyl phosphate + Sulfur-carrier protein + 2 H2O (R10247, EC 2.8.1.10). Catalysed by thiazole synthase: thiG (Bgr_05690).
5. 2-[(2R,5Z)-2-Carboxy-4-methylthiazol-5(2H)-ylidene]ethyl phosphate <=> 2-(2-Carboxy-4-methylthiazol-5-yl)ethyl phosphate. Reaction R09977. No gene is listed for this step.
6. New starting compound: Aminoimidazole ribotide <=> 4-Amino-2-methyl-5-(phosphooxymethyl)pyrimidine. Aminoimidazole ribotide + S-Adenosyl-L-methionine <=> 4-Amino-2-methyl-5-(phosphooxymethyl)pyrimidine + 5'-Deoxyadenosine + L-Methionine + Formate + CO (R03472, EC 4.1.99.17). Catalysed by phosphomethylpyrimidine synthase: thiC (Bgr_05720).
7. 4-Amino-2-methyl-5-(phosphooxymethyl)pyrimidine <=> 4-Amino-5-hydroxymethyl-2-methylpyrimidine diphosphate. ATP + 4-Amino-2-methyl-5-(phosphooxymethyl)pyrimidine <=> ADP + 4-Amino-5-hydroxymethyl-2-methylpyrimidine diphosphate (R04509, EC 2.7.4.7). Catalysed by hydroxymethylpyrimidine/phosphomethylpyrimidine kinase: thiD1 (Bgr_05670), thiD2 (Bgr_19900).
8. 4-Amino-5-hydroxymethyl-2-methylpyrimidine diphosphate + 2-(2-Carboxy-4-methylthiazol-5-yl)ethyl phosphate <=> Thiamin monophosphate. 4-Amino-5-hydroxymethyl-2-methylpyrimidine diphosphate + 2-(2-Carboxy-4-methylthiazol-5-yl)ethyl phosphate <=> Thiamin monophosphate + Diphosphate + CO2 (R10712, EC 2.5.1.3). Catalysed by thiamine-phosphate pyrophosphorylase: thiE1 (Bgr_05680), thiE2 (Bgr_18340).
9. Thiamin monophosphate <=> Thiamin diphosphate. Reaction R00617. No gene is listed for this step.

## Phenylalanine biosynthesis, chorismate => phenylpyruvate => phenylalanine (module M00024, partly present)
1. Chorismate <=> Prephenate (R01715, EC 5.4.99.5). Catalysed by chorismate mutase: tyrA (Bgr_19630).
2. Prephenate <=> Phenylpyruvate. Prephenate <=> Phenylpyruvate + H2O + CO2 (R01373, EC 4.2.1.51). Catalysed by prephenate dehydratase: pheA (Bgr_02440).
3. Phenylpyruvate <=> L-Phenylalanine. L-Phenylalanine + 2-Oxoglutarate <=> Phenylpyruvate + L-Glutamate (R00694, EC 2.6.1.1). Catalysed by aspartate aminotransferase: aatA (Bgr_05590).

## CMP-KDO biosynthesis, ribulose-5P => CMP-KDO (module M00063, partly present)
1. D-Ribulose 5-phosphate <=> D-Arabinose 5-phosphate. D-Arabinose 5-phosphate <=> D-Ribulose 5-phosphate (R01530, EC 5.3.1.13). Catalysed by arabinose-5-phosphate isomerase: kpsF (Bgr_01850).
2. D-Arabinose 5-phosphate <=> 3-Deoxy-D-manno-octulosonate 8-phosphate. 3-Deoxy-D-manno-octulosonate 8-phosphate + Orthophosphate <=> Phosphoenolpyruvate + D-Arabinose 5-phosphate + H2O (R03254, EC 2.5.1.55). Catalysed by 2-dehydro-3-deoxyphosphooctonate aldolase (KDO 8-P synthase): kdsA (Bgr_06530).
3. 3-Deoxy-D-manno-octulosonate 8-phosphate <=> 3-Deoxy-D-manno-octulosonate. Reaction R03350. No gene is listed for this step.
4. 3-Deoxy-D-manno-octulosonate <=> CMP-3-deoxy-D-manno-octulosonate. CTP + 3-Deoxy-D-manno-octulosonate <=> Diphosphate + CMP-3-deoxy-D-manno-octulosonate (R03351, EC 2.7.7.38). Catalysed by 3-deoxy-manno-octulosonate cytidylyltransferase (CMP-KDO synthetase): kdsB (Bgr_02450).

## Pantothenate biosynthesis, valine/L-aspartate => pantothenate (module M00119, partly present)
1. L-Valine <=> 3-Methyl-2-oxobutanoic acid. Reaction R01214 (ilvE), as in step 5 of module M00019.
2. 3-Methyl-2-oxobutanoic acid <=> 2-Dehydropantoate. 5,10-Methylenetetrahydrofolate + 3-Methyl-2-oxobutanoic acid + H2O <=> Tetrahydrofolate + 2-Dehydropantoate (R01226, EC 2.1.2.11). Catalysed by 3-methyl-2-oxobutanoate hydroxymethyltransferase: panB (Bgr_05960).
3. 2-Dehydropantoate <=> (R)-Pantoate. Reaction R02472. No gene is listed for this step.
4. New starting compound: L-Aspartate <=> beta-Alanine. Reaction R00489. No gene is listed for this step.
5. (R)-Pantoate + beta-Alanine <=> Pantothenate. ATP + (R)-Pantoate + beta-Alanine <=> AMP + Diphosphate + Pantothenate (R02473, EC 6.3.2.1). Catalysed by pantoate--beta-alanine ligase: panC (Bgr_05950).

## Thiamine salvage pathway, HMP/HET => TMP (module M00899, partly present)
1. 5-(2-Hydroxyethyl)-4-methylthiazole <=> 4-Methyl-5-(2-phosphooxyethyl)thiazole. Reaction R04448. No gene is listed for this step.
2. New starting compound: 4-Amino-5-hydroxymethyl-2-methylpyrimidine <=> 4-Amino-2-methyl-5-(phosphooxymethyl)pyrimidine. ATP + 4-Amino-5-hydroxymethyl-2-methylpyrimidine <=> ADP + 4-Amino-2-methyl-5-(phosphooxymethyl)pyrimidine (R03471, EC 2.7.1.49). Catalysed by hydroxymethylpyrimidine/phosphomethylpyrimidine kinase: thiD1, thiD2.
3. 4-Amino-2-methyl-5-(phosphooxymethyl)pyrimidine <=> 4-Amino-5-hydroxymethyl-2-methylpyrimidine diphosphate. Reaction R04509 (thiD1, thiD2), as in step 7 of module M00895.
4. 4-Amino-5-hydroxymethyl-2-methylpyrimidine diphosphate + 4-Methyl-5-(2-phosphooxyethyl)thiazole <=> Thiamin monophosphate. 4-Amino-5-hydroxymethyl-2-methylpyrimidine diphosphate + 4-Methyl-5-(2-phosphooxyethyl)thiazole <=> Diphosphate + Thiamin monophosphate (R03223, EC 2.5.1.3). Catalysed by thiamine-phosphate pyrophosphorylase: thiE1, thiE2.

## Serine biosynthesis, glycerate-3P => serine (module M00020, partly present)
1. 3-Phospho-D-glycerate <=> 3-Phosphonooxypyruvate. 3-Phospho-D-glycerate + NAD+ <=> 3-Phosphonooxypyruvate + NADH + H+ (R01513, EC 1.1.1.95). Catalysed by D-3-phosphoglycerate dehydrogenase / 2-oxoglutarate reductase: Bgr_13640.
2. 3-Phosphonooxypyruvate <=> O-Phospho-L-serine. O-Phospho-L-serine + 2-Oxoglutarate <=> 3-Phosphonooxypyruvate + L-Glutamate (R04173, EC 2.6.1.52). Catalysed by phosphoserine aminotransferase: serC.
3. O-Phospho-L-serine <=> L-Serine. Reaction R00582. No gene is listed for this step.

## C10-C20 isoprenoid biosynthesis, bacteria (module M00364, partly present)
1. Dimethylallyl diphosphate + Isopentenyl diphosphate <=> Geranyl diphosphate. Dimethylallyl diphosphate + Isopentenyl diphosphate <=> Diphosphate + Geranyl diphosphate (R01658, EC 2.5.1.1). Catalysed by farnesyl diphosphate synthase: ispA (Bgr_18730).
2. Geranyl diphosphate + Isopentenyl diphosphate <=> trans,trans-Farnesyl diphosphate. Geranyl diphosphate + Isopentenyl diphosphate <=> Diphosphate + trans,trans-Farnesyl diphosphate (R02003, EC 2.5.1.10). Catalysed by farnesyl diphosphate synthase: ispA.
3. trans,trans-Farnesyl diphosphate + Isopentenyl diphosphate <=> Geranylgeranyl diphosphate. Reaction R02061. No gene is listed for this step.

## Methionine degradation (module M00035, partly present)
1. L-Methionine <=> S-Adenosyl-L-methionine. Orthophosphate + Diphosphate + S-Adenosyl-L-methionine <=> ATP + L-Methionine + H2O (R00177, EC 2.5.1.6). Catalysed by S-adenosylmethionine synthetase: metK (Bgr_02300).
2. S-Adenosyl-L-methionine <=> S-Adenosyl-L-homocysteine. Reaction R04858. No gene is listed for this step.
3. S-Adenosyl-L-homocysteine <=> L-Homocysteine. S-Adenosyl-L-homocysteine + H2O <=> Adenosine + L-Homocysteine (R00192, EC 3.13.2.1). Catalysed by adenosylhomocysteinase: ahcY (Bgr_00300).
4. L-Serine + L-Homocysteine <=> L-Cystathionine. Reaction R01290. No gene is listed for this step.

## UDP-Glc biosynthesis, Glc => UDP-Glc (module M00549, partly present)
1. alpha-D-Glucose <=> alpha-D-Glucose 6-phosphate. Reaction R01786 or R02189. No gene is listed for this step.
2. alpha-D-Glucose 6-phosphate <=> D-Glucose 1-phosphate. D-Glucose 1-phosphate <=> alpha-D-Glucose 6-phosphate (R00959, EC 5.4.2.2). Catalysed by phosphoglucomutase: pgm (Bgr_15070).
3. D-Glucose 1-phosphate <=> UDP-glucose. UTP + D-Glucose 1-phosphate <=> Diphosphate + UDP-glucose (R00289, EC 2.7.7.9). Catalysed by UTP--glucose-1-phosphate uridylyltransferase: galU (Bgr_01840).

## Further reactions
* 2-Hydroxymuconate <=> gamma-Oxalocrotonate (R03966, EC 5.3.2.6). Catalysed by 4-oxalocrotonate tautomerase: Bgr_16230.
* 2-Hydroxy-5-methyl-cis,cis-muconate <=> 2-Oxo-5-methyl-cis-muconate (R05389, EC 5.3.2.6). Catalysed by 4-oxalocrotonate tautomerase: Bgr_16230.
* 5'-Methylthioadenosine <=> S-Methyl-5-thio-D-ribose 1-phosphate. 5'-Methylthioadenosine + Orthophosphate <=> Adenine + S-Methyl-5-thio-D-ribose 1-phosphate (R01402, EC 2.4.2.28). Catalysed by purine-nucleoside/S-methyl-5'-thioadenosine phosphorylase / adenosine deaminase: Bgr_05400.
* Geranylgeranyl diphosphate <=> Prephytoene diphosphate. 2 Geranylgeranyl diphosphate <=> Diphosphate + Prephytoene diphosphate (R02065, EC 2.5.1.32). Catalysed by 15-cis-phytoene synthase: Bgr_06480.
* Prephytoene diphosphate <=> 15-cis-Phytoene. Prephytoene diphosphate <=> Diphosphate + 15-cis-Phytoene (R04218, EC 2.5.1.32). Catalysed by 15-cis-phytoene synthase: Bgr_06480.
* Hydrogenobyrinate a,c diamide <=> Cob(II)yrinate a,c diamide. Hydrogenobyrinate a,c diamide + Cobalt ion + ATP + H2O <=> Cob(II)yrinate a,c diamide + Orthophosphate + ADP + H+ (R05227, EC 6.6.1.2). Catalysed by cobaltochelatase CobS: cobS (Bgr_19470); cobaltochelatase CobT: cobT2 (Bgr_19480).
* L-Glutamate <=> L-Glutamyl-tRNA(Glu). tRNA(Glu) + L-Glutamate + ATP <=> L-Glutamyl-tRNA(Glu) + Diphosphate + AMP (R05578, EC 6.1.1.17). Catalysed by glutamyl-tRNA synthetase: gltX1 (Bgr_07240), gltX2 (Bgr_07310).
* Guanosine <=> alpha-D-Ribose 1-phosphate. Guanosine + Orthophosphate <=> Guanine + alpha-D-Ribose 1-phosphate (R02147, EC 2.4.2.1). Catalysed by purine-nucleoside/S-methyl-5'-thioadenosine phosphorylase / adenosine deaminase: Bgr_05400.
* Demethylmenaquinol <=> Menaquinol. Demethylmenaquinol + S-Adenosyl-L-methionine <=> Menaquinol + S-Adenosyl-L-homocysteine (R09736, EC 2.1.1.163). Catalysed by demethylmenaquinone methyltransferase / 2-methoxy-6-polyprenyl-1,4-benzoquinol methylase: ubiE.
* Dimethylbenzimidazole <=> N1-(5-Phospho-alpha-D-ribosyl)-5,6-dimethylbenzimidazole. Nicotinate D-ribonucleotide + Dimethylbenzimidazole <=> Nicotinate + N1-(5-Phospho-alpha-D-ribosyl)-5,6-dimethylbenzimidazole + H+ (R04148, EC 2.4.2.21). Catalysed by nicotinate-nucleotide--dimethylbenzimidazole phosphoribosyltransferase: cobT1 (Bgr_11220).
* Nicotinate D-ribonucleotide <=> Deamino-NAD+. ATP + Nicotinate D-ribonucleotide <=> Diphosphate + Deamino-NAD+ (R03005, EC 2.7.7.18). Catalysed by nicotinate-nucleotide adenylyltransferase: nadD (Bgr_01680).
* Deamino-NAD+ <=> NAD+. ATP + Deamino-NAD+ + Ammonia <=> AMP + Diphosphate + NAD+ (R00189, EC 6.3.1.5). Catalysed by NAD+ synthase: nadE (Bgr_07300).
* (Z)-But-2-ene-1,2,3-tricarboxylate <=> (2S,3R)-3-Hydroxybutane-1,2,3-tricarboxylate. (2S,3R)-3-Hydroxybutane-1,2,3-tricarboxylate <=> (Z)-But-2-ene-1,2,3-tricarboxylate + H2O (R04425, EC 4.2.1.99). Catalysed by aconitate hydratase A / 2-methylisocitrate dehydratase: acnA.
* L-Leucine <=> 4-Methyl-2-oxopentanoate. L-Leucine + 2-Oxoglutarate <=> 4-Methyl-2-oxopentanoate + L-Glutamate (R01090, EC 2.6.1.42). Catalysed by branched-chain amino acid aminotransferase: ilvE.
* Oxaloacetate <=> L-Aspartate. L-Aspartate + 2-Oxoglutarate <=> Oxaloacetate + L-Glutamate (R00355, EC 2.6.1.1). Catalysed by aspartate aminotransferase: aatA.
* Anthraniloyl-CoA <=> 2-Methylquinolin-4-ol. Anthraniloyl-CoA + 2 Malonyl-CoA <=> 2-Methylquinolin-4-ol + 3 CO2 + 3 CoA (R12049, EC 2.3.1.-). Catalysed by acyl carrier protein: acpP1 (Bgr_06190).
* Acetate <=> Acetyl-CoA. ATP + Acetate + CoA <=> AMP + Diphosphate + Acetyl-CoA (R00235, EC 6.2.1.1). Catalysed by acetyl-CoA synthetase: acs (Bgr_18920).
* Adenosine <=> Inosine. Adenosine + H2O <=> Inosine + Ammonia (R01560, EC 3.5.4.4). Catalysed by purine-nucleoside/S-methyl-5'-thioadenosine phosphorylase / adenosine deaminase: Bgr_05400.
* Inosine <=> Hypoxanthine. Inosine + Orthophosphate <=> Hypoxanthine + alpha-D-Ribose 1-phosphate (R01863, EC 2.4.2.1). Catalysed by purine-nucleoside/S-methyl-5'-thioadenosine phosphorylase / adenosine deaminase: Bgr_05400.
* Thiamine <=> Thiamin diphosphate. ATP + Thiamine <=> AMP + Thiamin diphosphate (R00619, EC 2.7.6.2). Catalysed by thiamine pyrophosphokinase: Bgr_18630.
* 2-trans,6-trans-Farnesal <=> Farnesoic acid. 2-trans,6-trans-Farnesal + NAD+ + H2O <=> Farnesoic acid + NADH + H+ (R08146, EC 1.2.1.3). Catalysed by aldehyde dehydrogenase (NAD+): aldA (Bgr_03900).
* L-Histidine <=> Urocanate. L-Histidine <=> Urocanate + Ammonia (R01168, EC 4.3.1.3). Catalysed by histidine ammonia-lyase: hutH (Bgr_12580).
* L-Threonine <=> 2-Oxobutanoate. L-Threonine <=> 2-Oxobutanoate + Ammonia (R00996, EC 4.3.1.19). Catalysed by threonine dehydratase: ilvA (Bgr_13470).
* Ammonia <=> L-Glutamine. ATP + L-Glutamate + Ammonia <=> ADP + Orthophosphate + L-Glutamine (R00253, EC 6.3.1.2). Catalysed by glutamine synthetase: glnA1 (Bgr_04190), glnA2 (Bgr_12420).
* (2R)-3-Sulfolactate <=> 3-Sulfopyruvate. (2R)-3-Sulfolactate + NAD+ <=> 3-Sulfopyruvate + NADH + H+ (R07136, EC 1.1.1.37). Catalysed by malate dehydrogenase: mdh.
* L-Tyrosine <=> 3-(4-Hydroxyphenyl)pyruvate. L-Tyrosine + 2-Oxoglutarate <=> 3-(4-Hydroxyphenyl)pyruvate + L-Glutamate (R00734, EC 2.6.1.1). Catalysed by aspartate aminotransferase: aatA.
* L-Serine <=> Pyruvate. L-Serine <=> Pyruvate + Ammonia (R00220, EC 4.3.1.17, 4.3.1.19). Catalysed by L-serine dehydratase: sdaA (Bgr_06970); threonine dehydratase: ilvA.
* 3-Aminopropanal <=> beta-Alanine. 3-Aminopropanal + NAD+ + H2O <=> beta-Alanine + NADH + H+ (R00904, EC 1.2.1.3). Catalysed by aldehyde dehydrogenase (NAD+): aldA.
* UDP-2-acetamido-2-deoxy-alpha-D-ribo-hex-3-uluronate <=> UDP-2-acetamido-3-amino-2,3-dideoxy-alpha-D-glucuronate. UDP-2-acetamido-2-deoxy-alpha-D-ribo-hex-3-uluronate + L-Glutamate <=> UDP-2-acetamido-3-amino-2,3-dideoxy-alpha-D-glucuronate + 2-Oxoglutarate (R10141, EC 2.6.1.98). Catalysed by UDP-2-acetamido-2-deoxy-ribo-hexuluronate aminotransferase: Bgr_14450.
* 1D-myo-Inositol 3-phosphate <=> myo-Inositol. 1D-myo-Inositol 3-phosphate + H2O <=> myo-Inositol + Orthophosphate (R01187, EC 3.1.3.25). Catalysed by myo-inositol-1(or 4)-monophosphatase: Bgr_02790, suhB (Bgr_18420).
* N4-Acetylaminobutanal <=> 4-Acetamidobutanoate. N4-Acetylaminobutanal + NAD+ + H2O <=> 4-Acetamidobutanoate + NADH + H+ (R05050, EC 1.2.1.3). Catalysed by aldehyde dehydrogenase (NAD+): aldA.
* gamma-L-Glutamylputrescine <=> gamma-Glutamyl-gamma-aminobutyraldehyde. gamma-L-Glutamylputrescine + H2O + Oxygen <=> gamma-Glutamyl-gamma-aminobutyraldehyde + Ammonia + Hydrogen peroxide (R07415, EC 1.4.3.-). Catalysed by gamma-glutamylputrescine oxidase: Bgr_04200.
* 1-Acyl-sn-glycerol 3-phosphate <=> Phosphatidate. Phosphatidate + CoA <=> 1-Acyl-sn-glycerol 3-phosphate + Acyl-CoA (R02241, EC 2.3.1.51). Catalysed by 1-acyl-sn-glycerol-3-phosphate acyltransferase: plsC (Bgr_19910).
* 2,5-Dioxopentanoate <=> 2-Oxoglutarate. 2,5-Dioxopentanoate + NADP+ + H2O <=> 2-Oxoglutarate + NADPH + H+ (R00264, EC 1.2.1.3). Catalysed by aldehyde dehydrogenase (NAD+): aldA.
* (S)-1-Pyrroline-5-carboxylate <=> L-Proline. L-Proline + NAD+ <=> (S)-1-Pyrroline-5-carboxylate + NADH + H+ (R01248, EC 1.5.1.2). Catalysed by pyrroline-5-carboxylate reductase: proC.
* Prephenate <=> 3-(4-Hydroxyphenyl)pyruvate. Prephenate + NAD+ <=> 3-(4-Hydroxyphenyl)pyruvate + CO2 + NADH + H+ (R01728, EC 1.3.1.12). Catalysed by cyclohexadieny/prephenate dehydrogenase: tyrC (Bgr_19820).
* L-Arogenate <=> L-Tyrosine. L-Arogenate + NAD+ <=> L-Tyrosine + CO2 + NADH + H+ (R00732, EC 1.3.1.43). Catalysed by cyclohexadieny/prephenate dehydrogenase: tyrC.
* L-Arogenate <=> L-Phenylalanine. L-Arogenate <=> L-Phenylalanine + H2O + CO2 (R00691, EC 4.2.1.51). Catalysed by prephenate dehydratase: pheA.
* L-Ornithine <=> Putrescine. L-Ornithine <=> Putrescine + CO2 (R00670, EC 4.1.1.17). Catalysed by ornithine decarboxylase: Bgr_15560.
* D-Glucose 1-phosphate <=> D-Glucose 6-phosphate (R08639, EC 5.4.2.2). Catalysed by phosphoglucomutase: pgm.
* Ubiquinone + NADH + H+ => Ubiquinol + NAD+. Ubiquinone + NADH + H+ + 4 H+ <=> Ubiquinol + NAD+ + 4 H+ (R11945, EC 7.1.1.2). Catalysed by NADH-quinone oxidoreductase subunit A: nuoA (Bgr_10320); NADH-quinone oxidoreductase subunit B: nuoB (Bgr_10330); NADH-quinone oxidoreductase subunit C: nuoC (Bgr_10340); NADH-quinone oxidoreductase subunit D: nuoD (Bgr_10350); NADH-quinone oxidoreductase subunit E: nuoE (Bgr_10360); NADH-quinone oxidoreductase subunit F: nuoF (Bgr_10370); NADH-quinone oxidoreductase subunit G: nuoG (Bgr_10380); NADH-quinone oxidoreductase subunit H: nuoH (Bgr_10390); NADH-quinone oxidoreductase subunit I: nuoI (Bgr_10400); NADH-quinone oxidoreductase subunit J: nuoJ (Bgr_10410); NADH-quinone oxidoreductase subunit K: nuoK (Bgr_10420); NADH-quinone oxidoreductase subunit L: nuoL (Bgr_10430); NADH-quinone oxidoreductase subunit M: nuoM (Bgr_10440); NADH-quinone oxidoreductase subunit N: nuoN (Bgr_10450).
* D-Ribose 5-phosphate <=> 5-Phospho-alpha-D-ribose 1-diphosphate. ATP + D-Ribose 5-phosphate <=> AMP + 5-Phospho-alpha-D-ribose 1-diphosphate (R01049, EC 2.7.6.1). Catalysed by ribose-phosphate pyrophosphokinase: prsA (Bgr_05390).
* 2-Oxoadipate <=> Glutaryl-CoA. 2-Oxoadipate + CoA + NAD+ <=> Glutaryl-CoA + CO2 + NADH + H+ (R01933, EC 1.2.1.-). Catalysed by dihydrolipoyl dehydrogenase: pdhD1, pdhD2; 2-oxoglutarate dehydrogenase E2 component (dihydrolipoamide succinyltransferase): sucB.
* Malonyl-[acyl-carrier protein] + Hexadecanoyl-[acp] <=> 3-Oxostearoyl-[acp]. Hexadecanoyl-[acp] + Malonyl-[acyl-carrier protein] <=> 3-Oxostearoyl-[acp] + Acyl-carrier protein + CO2 (R07762, EC 2.3.1.179, 2.3.1.41). Catalysed by 3-oxoacyl-[acyl-carrier-protein] synthase I: fabB; 3-oxoacyl-[acyl-carrier-protein] synthase II: fabF1, fabF2, fabF3.
* 3-Oxostearoyl-[acp] <=> (3R)-3-Hydroxyoctadecanoyl-[acyl-carrier protein]. 3-Oxostearoyl-[acp] + NADPH + H+ <=> (3R)-3-Hydroxyoctadecanoyl-[acyl-carrier protein] + NADP+ (R07763, EC 1.1.1.100). Catalysed by 3-oxoacyl-[acyl-carrier protein] reductase: fabG.
* (3R)-3-Hydroxyoctadecanoyl-[acyl-carrier protein] <=> (2E)-Octadecenoyl-[acp]. (3R)-3-Hydroxyoctadecanoyl-[acyl-carrier protein] <=> (2E)-Octadecenoyl-[acp] + H2O (R07764, EC 2.3.1.-, 4.2.1.-). Catalysed by 3-hydroxyacyl-[acyl-carrier-protein] dehydratase: fabZ.
* (2E)-Octadecenoyl-[acp] <=> Octadecanoyl-[acyl-carrier protein]. (2E)-Octadecenoyl-[acp] + NADH + H+ <=> Octadecanoyl-[acyl-carrier protein] + NAD+ (R07765, EC 1.3.1.9). Catalysed by enoyl-[acyl-carrier protein] reductase I: fabI1, fabI2.
* Retinol <=> Retinal. Retinol + NAD+ <=> Retinal + NADH + H+ (R02124, EC 1.1.1.1). Catalysed by alcohol dehydrogenase: adh (Bgr_11600).
* CoA <=> Acyl-carrier protein. CoA + Apo-[acyl-carrier protein] <=> Adenosine 3',5'-bisphosphate + Acyl-carrier protein (R01625, EC 2.7.8.7). Catalysed by holo-[acyl-carrier protein] synthase: acpS (Bgr_05900).
* Pantetheine 4'-phosphate <=> Dephospho-CoA. Dephospho-CoA + H2O <=> Pantetheine 4'-phosphate + AMP (R03036, EC 3.6.1.9). Catalysed by nucleoside triphosphate diphosphatase: mazG (Bgr_11620).
* L-Glutamate <=> L-Glutamine. L-Glutamine + H2O <=> L-Glutamate + Ammonia (R00256, EC 3.5.1.2, 6.3.5.5). Catalysed by carbamoyl-phosphate synthase large subunit: carB; carbamoyl-phosphate synthase small subunit: carA; phosphoribosylformylglycinamidine synthase subunit PurQ / glutaminase: purQ.
* L-Glutamate <=> D-Glutamate (R00260, EC 5.1.1.3). Catalysed by glutamate racemase: murI (Bgr_10930).
* 2-Oxoglutarate <=> L-Glutamate. L-Glutamate + NAD+ + H2O <=> 2-Oxoglutarate + Ammonia + NADH + H+ (R00243, EC 1.4.1.2). Catalysed by glutamate dehydrogenase: Bgr_19660.
* (4R)-4-Hydroxy-2-oxoglutarate <=> L-erythro-4-Hydroxyglutamate. L-erythro-4-Hydroxyglutamate + 2-Oxoglutarate <=> (4R)-4-Hydroxy-2-oxoglutarate + L-Glutamate (R05052, EC 2.6.1.1). Catalysed by aspartate aminotransferase: aatA.
* Pyruvate <=> (S)-Lactate. (S)-Lactate + 2 Ferricytochrome c <=> Pyruvate + 2 Ferrocytochrome c + 2 H+ (R00196, EC 1.1.2.3). Catalysed by L-lactate dehydrogenase (cytochrome): lldD (Bgr_02870).
* Acetate <=> Acetyl adenylate. ATP + Acetate <=> Diphosphate + Acetyl adenylate (R00316, EC 6.2.1.1). Catalysed by acetyl-CoA synthetase: acs.
* Acetyl adenylate <=> Acetyl-CoA. Acetyl adenylate + CoA <=> AMP + Acetyl-CoA (R00236, EC 6.2.1.1). Catalysed by acetyl-CoA synthetase: acs.
* Acetaldehyde <=> Acetate. Acetaldehyde + NAD+ + H2O <=> Acetate + NADH + H+ (R00710, EC 1.2.1.3). Catalysed by aldehyde dehydrogenase (NAD+): aldA.
* alpha-D-Ribose 1,2-cyclic phosphate 5-phosphate <=> D-Ribose 1,5-bisphosphate. alpha-D-Ribose 1,2-cyclic phosphate 5-phosphate + H2O <=> D-Ribose 1,5-bisphosphate (R10205, EC 3.1.4.55). Catalysed by phosphoribosyl 1,2-cyclic phosphate phosphodiesterase: Bgr_10790.
* Pyruvate <=> Acetyl-CoA. Pyruvate + CoA + NAD+ <=> Acetyl-CoA + CO2 + NADH + H+ (R00209, EC 1.2.1.104). Catalysed by pyruvate dehydrogenase E1 component subunit alpha: pdhA (Bgr_06580); pyruvate dehydrogenase E1 component subunit beta: pdhB (Bgr_06590); dihydrolipoyl dehydrogenase: pdhD1, pdhD2; pyruvate dehydrogenase E2 component (dihydrolipoyllysine-residue acetyltransferase): pdhC (Bgr_06600).
* L-Cysteate <=> 3-Sulfopyruvate. L-Cysteate + 2-Oxoglutarate <=> 3-Sulfopyruvate + L-Glutamate (R02433, EC 2.6.1.1). Catalysed by aspartate aminotransferase: aatA.
* D-Alanine <=> D-Alanyl-D-alanine. ATP + 2 D-Alanine <=> ADP + Orthophosphate + D-Alanyl-D-alanine (R01150, EC 6.3.2.4). Catalysed by D-alanine-D-alanine ligase: ddlB (Bgr_13940).
* 3-Sulfinylpyruvate <=> 3-Sulfino-L-alanine. 3-Sulfino-L-alanine + 2-Oxoglutarate <=> 3-Sulfinylpyruvate + L-Glutamate (R02619, EC 2.6.1.1). Catalysed by aspartate aminotransferase: aatA.
* L-Cysteine + [Enzyme]-cysteine <=> [Enzyme]-S-sulfanylcysteine. [Enzyme]-cysteine + L-Cysteine <=> [Enzyme]-S-sulfanylcysteine + L-Alanine (R07460, EC 2.8.1.7). Catalysed by cysteine desulfurase: nifS1 (Bgr_10620).
* Mercaptopyruvate <=> L-Cysteine. L-Cysteine + 2-Oxoglutarate <=> Mercaptopyruvate + Glutamate (R00896, EC 2.6.1.1). Catalysed by aspartate aminotransferase: aatA.
* Phosphoenolpyruvate <=> Pyruvate. Nucleoside triphosphate + Pyruvate <=> NDP + Phosphoenolpyruvate (R02320, EC 2.7.1.40). Catalysed by pyruvate kinase: pykA.
* 2-Oxoglutarate <=> Succinyl-CoA. 2-Oxoglutarate + CoA + NAD+ <=> Succinyl-CoA + CO2 + NADH + H+ (R08549, EC 1.2.1.105). Catalysed by 2-oxoglutarate dehydrogenase E1 component: sucA; dihydrolipoyl dehydrogenase: pdhD1, pdhD2; 2-oxoglutarate dehydrogenase E2 component (dihydrolipoamide succinyltransferase): sucB.
* D-Glutamate <=> D-Glutamine. D-Glutamine + H2O <=> D-Glutamate + Ammonia (R01579, EC 3.5.1.2). Catalysed by phosphoribosylformylglycinamidine synthase subunit PurQ / glutaminase: purQ.
* (S)-Methylmalonate semialdehyde <=> Methylmalonate. (S)-Methylmalonate semialdehyde + NAD+ + H2O <=> Methylmalonate + NADH + H+ (R03869, EC 1.2.1.3). Catalysed by aldehyde dehydrogenase (NAD+): aldA.
* Itaconate <=> Itaconyl-CoA. ATP + Itaconate + CoA <=> ADP + Orthophosphate + Itaconyl-CoA (R02404, EC 6.2.1.5). Catalysed by succinyl-CoA synthetase alpha subunit: sucD; succinyl-CoA synthetase beta subunit: sucC.
* GTP <=> GMP. GTP + H2O <=> GMP + Diphosphate (R00426, EC 3.6.1.9). Catalysed by nucleoside triphosphate diphosphatase: mazG.
* GTP <=> Guanosine 3'-diphosphate 5'-triphosphate. ATP + GTP <=> AMP + Guanosine 3'-diphosphate 5'-triphosphate (R00429, EC 2.7.6.5). Catalysed by GTP diphosphokinase / guanosine-3',5'-bis(diphosphate) 3'-diphosphatase: spoT (Bgr_05870).
